Inositol phosphate metabolism - Enterobacter sp. YSU
KEGG pathway enty00562
Organism: Enterobacter sp. YSU (Prokaryotes > Bacteria > Enterobacteria > Enterobacter)
Projected from a reference pathway through KEGG orthologs, so not all of it need apply to this organism.
Only part of this genome's gene assignments is listed here.
Class: Metabolism > Carbohydrate metabolism

Reactions
* 1D-myo-Inositol 3-phosphate => myo-Inositol. 1D-myo-Inositol 3-phosphate + H2O <=> myo-Inositol + Orthophosphate (R01187, EC 3.1.3.25). Catalysed by myo-inositol-1(or 4)-monophosphatase: suhB (H2Z33_14825).
* Inositol 1-phosphate => myo-Inositol. Inositol 1-phosphate + H2O <=> myo-Inositol + Orthophosphate (R01185, EC 3.1.3.25). Catalysed by myo-inositol-1(or 4)-monophosphatase: suhB.
* myo-Inositol <=> 2,4,6/3,5-Pentahydroxycyclohexanone. myo-Inositol + NAD+ <=> 2,4,6/3,5-Pentahydroxycyclohexanone + NADH + H+ (R01183, EC 1.1.1.18). Catalysed by myo-inositol 2-dehydrogenase / D-chiro-inositol 1-dehydrogenase: iolG (H2Z33_15030).
* 2,4,6/3,5-Pentahydroxycyclohexanone <=> 3D-3,5/4-Trihydroxycyclohexane-1,2-dione. 2,4,6/3,5-Pentahydroxycyclohexanone <=> 3D-3,5/4-Trihydroxycyclohexane-1,2-dione + H2O (R02782, EC 4.2.1.44). Catalysed by inosose dehydratase: iolE (H2Z33_15060).
* 2-Deoxy-5-keto-D-gluconic acid => 2-Deoxy-5-keto-D-gluconic acid 6-phosphate. 2-Deoxy-5-keto-D-gluconic acid + ATP <=> 2-Deoxy-5-keto-D-gluconic acid 6-phosphate + ADP (R05661, EC 2.7.1.92). Catalysed by 5-dehydro-2-deoxygluconokinase: iolC (H2Z33_15055).
* Glycerone phosphate => D-Glyceraldehyde 3-phosphate. D-Glyceraldehyde 3-phosphate <=> Glycerone phosphate (R01015, EC 5.3.1.1). Catalysed by triosephosphate isomerase (TIM): tpiA (H2Z33_08390).
* myo-Inositol 4-phosphate => myo-Inositol. myo-Inositol 4-phosphate + H2O <=> myo-Inositol + Orthophosphate (R01186, EC 3.1.3.25). Catalysed by myo-inositol-1(or 4)-monophosphatase: suhB.
* 1D-chiro-Inositol <=> 1-Keto-D-chiro-inositol. 1D-chiro-Inositol + NAD+ <=> 1-Keto-D-chiro-inositol + NADH + H+ (R09951, EC 1.1.1.369). Catalysed by myo-inositol 2-dehydrogenase / D-chiro-inositol 1-dehydrogenase: iolG.
